De Novo Triacylglycerol Biosynthesis TG(16:0/15:0/18:0) (SMP0017635, PW018510)

Organism: Homo sapiens
Category: Metabolite Pathway / Metabolic

Description:
A triglyceride (TG, triacylglycerol, TAG, or triacylglyceride) is an ester derived from glycerol and three fatty acids. Triglycerides are the main constituents of body fat in humans and other animals, as well as vegetable fat. They are also present in the blood to enable the bidirectional transference of adipose fat and blood glucose from the liver, and are a major component of human skin oils. (Wikipedia) De novo biosynthesis of triglycerides is also known as the phosphatidic acid pathway, and it is mainly associated with the liver and adipose tissue. All membrane-localized enzymes are coloured dark green in the image. First, dihydroxyacetone phosphate (or glycerone phosphate) from glycolysis is used by the cytosolic enzyme glycerol-3-phosphate dehydrogenase [NAD(+)] to synthesize sn-glycerol 3-phosphate. Second, the mitochondrial outer membrane enzyme glycerol-3-phosphate acyltransferase esterifies an acyl-group to the sn-1 position of sn-glycerol 3-phosphate to form 1-acyl-sn-glycerol 3-phosphate (lysophosphatidic acid or LPA). The next three steps are localized to the endoplasmic reticulum membrane. The enzyme 1-acyl-sn-glycerol-3-phosphate acyltransferase converts LPA into phosphatidic acid (1,2-diacyl-sn-glycerol 3-phosphate) by esterifying an acyl-group to the sn-2 position of the glycerol backbone. Next, magnesium-dependent phosphatidate phosphatase catalyzes the conversion of phosphatidic acid into diacylglycerol. Last, the enzyme diacylglycerol O-acyltransferase synthesizes triacylglycerol from diacylglycerol and a fatty acyl-CoA.

Proteins:
Glycerol-3-phosphate acyltransferase 1, mitochondrial (GPAM, Q9HCL2); Glycerol-3-phosphate dehydrogenase [NAD(+)], cytoplasmic (GPD1, P21695); 1-acyl-sn-glycerol-3-phosphate acyltransferase alpha (AGPAT1, Q99943); Diacylglycerol O-acyltransferase 1 (DGAT1, O75907); Phosphatidate phosphatase LPIN1 (LPIN1, Q14693)

Metabolites:
Coenzyme A; DG(16:0/15:0/0:0); Dihydroxyacetone phosphate; Glycerol 3-phosphate; Hydrogen Ion; LPA(16:0/0:0); NAD; NADH; PA(16:0/15:0); Palmityl-CoA; Pentadecanoyl-CoA; Phosphate; Stearoyl-CoA; TG(16:0/15:0/18:0); Water

Steps:
1. NADH + Dihydroxyacetone phosphate + Hydrogen Ion => NAD + Glycerol 3-phosphate; catalyst: Glycerol-3-phosphate dehydrogenase [NAD(+)], cytoplasmic (GPD1)
2. Palmityl-CoA + Glycerol 3-phosphate => Coenzyme A + LPA(16:0/0:0); catalyst: Glycerol-3-phosphate acyltransferase 1, mitochondrial (GPAM)
3. Pentadecanoyl-CoA + LPA(16:0/0:0) => Coenzyme A + PA(16:0/15:0); catalyst: 1-acyl-sn-glycerol-3-phosphate acyltransferase alpha (AGPAT1)
4. PA(16:0/15:0) + Water => DG(16:0/15:0/0:0) + Phosphate; catalyst: Phosphatidate phosphatase LPIN1 (LPIN1)
5. DG(16:0/15:0/0:0) + Stearoyl-CoA => Coenzyme A + TG(16:0/15:0/18:0); catalyst: Diacylglycerol O-acyltransferase 1 (DGAT1)

Linked pathways:
Glycolysis via Dihydroxyacetone phosphate

References:
PMID 18238778, PMID 21873652, PMID 16214399, PMID 8944226, PMID 24549054, PMID 7772607, PMID 14702039, PMID 17974005